Sphingolipid metabolism in Mycobacterium avium subsp paratuberculosis JQ5
Subsystem of AGORA2 Mycobacterium avium subsp paratuberculosis JQ5, a genome-scale metabolic model of Mycobacterium avium subsp paratuberculosis JQ5, version 2.01. It holds 5 reactions and 2 genes.
Reactions are grouped by the subsystem they have in other AGORA2 strains.

1. N-Acetyl-D-galactosaminyl-(N-acetylneuraminyl)-D-galactosyl-D-glucosylceramide Hydrolase
   N-Acetyl-D-galactosaminyl-1,4-beta-N-acetylneuraminyl-2,3-alpha-D- galactosyl-1,4-beta-D-glucosylceramide + H2O <=> N-acetylneuraminate + GA2  (cytoplasm)
   Genes: WP_003874044.1

2. (N-Acetylneuraminyl)-D-galactosyl-D-glucosylceramide hydrolase
   beta-D-Galactosyl-1,4-beta-D-glucosylceramide + N-acetylneuraminate <=> alpha-N-acetylneuraminosyl-(2->3)-beta-D-galactosyl-(1->4)-beta-D-glucosylceramide(1-) + H2O  (cytoplasm)
   Genes: WP_003874044.1

3. Sialidase, Cytosol (Neu2)
   N-acetylneuraminosyl-D-galactosyl-N-acetyl-D-galactosaminyl-(N-acetylneuraminosyl)-D-galactosyl-D-glucosylceramide dianion + H2O => N-acetylneuraminate + ganglioside GM1  (cytoplasm)
   Genes: WP_003874044.1

4. S-Adenosyl-L-Methionine:Methylethanolamine Phosphate N-Methyltransferase, EC 2.1.1.103
   N-methylethanolaminium phosphate(1-) + S-Adenosyl-L-methionine <=> Phosphodimethylethanolamine + S-Adenosyl-L-homocysteine + 2 H+  (cytoplasm)
   Genes: WP_003875136.1

5. S-Adenosyl-L-Methionine:Phosphodimethylethanolamine N-Methyltransferase, EC 2.1.1.103
   Phosphodimethylethanolamine + S-Adenosyl-L-methionine <=> S-Adenosyl-L-homocysteine + choline phosphate(1-)  (cytoplasm)
   Genes: WP_003875136.1